1316408.3 (emmamglass/PATHGENN): Nicotinate and nicotinamide metabolism
Organism: Streptococcus sp. HSISM1
16 reactions and 19 genes.
The model file names no subsystems; reactions are grouped by the subsystem or pathway that their identifiers have in BiGG, VMH, KEGG or MetaCyc, so a group may be only a fragment of its pathway.
Identifiers like saga:M5M_19155 are KEGG genes, often of other species, which seem to stand in for this genome's matching genes.

1. Quinolinate Synthase (rxn20661_c), EC 2.5.1.72
   Iminoaspartate + Glycerone-phosphate -> Quinolinate + 2 H2O + Phosphate + H+  (cytosol)
   Genes: saga:M5M_19155

2. Rxnbwi-19.X (rxn38696_c), EC 2.7.1.23
   ATP + NAD <-> NADP + ADP + H+  (cytosol)
   Genes: scp:HMPREF0833_10452

3. NAD diphosphatase (rxn38181_c), EC 3.6.1.22, 3.6.1.9
   H2O + NAD -> AMP + 2 H+ + Nicotinamide ribonucleotide  (cytosol)
   Genes: pds:CAY62_08700 or stre:GZL_03521

4. Nicotinamide-D-ribonucleotide amidohydrolase (rxn01669_c), EC 3.5.1.42
   Nicotinamide ribonucleotide + H2O <-> NH3 + Nicotinate ribonucleotide  (cytosol)
   Genes: scf:Spaf_2032

5. Atp:Nicotinamide-Nucleotide Adenylyltransferase, Nucleus (rxn35310_c), EC 2.7.7.1, 2.7.7.18
   ATP + Nicotinate ribonucleotide -> Deamido-NAD + PPi  (cytosol)
   Genes: scp:HMPREF0833_10024 or obj:EIO64_03080 or mul:MUL_3692 or smf:Smon_0517 or scf:Spaf_1980

6. Nad(+) Synthetase (rxn32216_c), EC 6.3.1.5, 6.3.5.1
   ATP + NH3 + Deamido-NAD -> NAD + PPi + AMP + 2 H+  (cytosol)
   Genes: scp:HMPREF0833_11998

7. Deamino-NAD+ nucleotidohydrolase (rxn02154_c), EC 3.6.1.22, 3.6.1.9
   H2O + Deamido-NAD <-> AMP + 2 H+ + Nicotinate ribonucleotide  (cytosol)
   Genes: pds:CAY62_08700 or stre:GZL_03521

8. Nicotinate Phosphoribosyltransferase (rxn31946_c), EC 2.4.2.11
   PPi + Nicotinate ribonucleotide <-> Niacin + PRPP  (cytosol)
   Genes: aaxa:NCTC10138_01451 or scp:HMPREF0833_11997

9. Nicotinamidase (rxn38280_c), EC 3.5.1.19, 3.5.1.4
   Nicotinamide + H2O <-> NH3 + Niacin  (cytosol)
   Genes: tep:TepRe1_1603

10. Nicotinate D-ribonucleoside:orthophosphate ribosyltransferase (rxn01647_c), EC 2.4.2.1
   Nicotinate D-ribonucleoside + Phosphate <-> H+ + Niacin + Ribose 1-phosphate  (cytosol)
   Genes: scp:HMPREF0833_10411 or scp:HMPREF0833_10408

11. N-Ribosylnicotinamide:orthophosphate ribosyltransferase (rxn01646_c), EC 2.4.2.1
   Phosphate + N-Ribosylnicotinamide <-> H+ + Nicotinamide + Ribose 1-phosphate  (cytosol)
   Genes: scp:HMPREF0833_10411 or scp:HMPREF0833_10408

12. Nicotinate D-ribonucleotide phosphohydrolase (rxn02400_c), EC 3.1.3.5
   H2O + Nicotinate ribonucleotide -> Nicotinate D-ribonucleoside + Phosphate  (cytosol)
   Genes: scf:Spaf_1712 or bih:BIP78_1623

13. Atp:Nicotinamide-Nucleotide Adenylyltransferase, Nucleus (rxn35311_c), EC 2.7.7.1, 2.7.7.18
   ATP + Nicotinamide ribonucleotide <-> NAD + PPi  (cytosol)
   Genes: scp:HMPREF0833_10024 or obj:EIO64_03080 or mul:MUL_3692 or smf:Smon_0517 or scf:Spaf_1980

14. Nicotinamide ribonucleotide phosphohydrolase (rxn30860_c), EC 3.1.3.5
   H2O + Nicotinamide ribonucleotide <-> N-Ribosylnicotinamide + Phosphate  (cytosol)
   Genes: scf:Spaf_1712 or bih:BIP78_1623

15. ATP:N-ribosylnicotinamide 5'-phosphotransferase (rxn01671_c), EC 2.7.1.22
   ATP + N-Ribosylnicotinamide <-> ADP + H+ + Nicotinamide ribonucleotide  (cytosol)
   Genes: smf:Smon_0517 or scf:Spaf_1980

16. Maleamate Amidohydrolase (rxn02523_c), EC 3.5.1.107
   Maleate + NH3 <-> Maleamate + H2O  (cytosol)
   Genes: mhyd:GTQ55_10270

Genes: scf:Spaf_2032, scp:HMPREF0833_10024, obj:EIO64_03080, mul:MUL_3692, smf:Smon_0517, scf:Spaf_1980, aaxa:NCTC10138_01451, scp:HMPREF0833_11997, tep:TepRe1_1603, scp:HMPREF0833_11998, scf:Spaf_1712, bih:BIP78_1623, scp:HMPREF0833_10411, scp:HMPREF0833_10408, saga:M5M_19155, scp:HMPREF0833_10452, pds:CAY62_08700, stre:GZL_03521, mhyd:GTQ55_10270